Lactobacillus sakei strain RI-517 (Tjmoutinho/Lactobacillus): Glyoxylate and dicarboxylate metabolism
Organism: Latilactobacillus sakei
5 reactions and 4 genes.
The model file names no subsystems; reactions are grouped by the subsystem or pathway that their identifiers have in BiGG, VMH, KEGG or MetaCyc, so a group may be only a fragment of its pathway.

1. (R)-Glycerate:NAD+ oxidoreductase, EC 1.1.1.60
   NAD + Glycerate ⇌ NADH + H+ + Tartronate semialdehyde  (cytosol)
   Genes: 1599__SBML_DOTDSBML_DOT__peg_._1417 or 1599__SBML_DOTDSBML_DOT__peg_._1417

2. (R)-Glycerate:NADP+ oxidoreductase, EC 1.1.1.60
   NADP + Glycerate ⇌ NADPH + H+ + Tartronate semialdehyde  (cytosol)
   Genes: 1599__SBML_DOTDSBML_DOT__peg_._1417 or 1599__SBML_DOTDSBML_DOT__peg_._1417

3. glycine synthase, EC 1.4.4.2, 1.8.1.4, 2.1.2.10
   NAD + Glycine + Tetrahydrofolate ⇌ NADH + CO2 + NH3 + 5-10-Methylenetetrahydrofolate  (cytosol)
   Genes: 1599__SBML_DOTDSBML_DOT__peg_._1377

4. 2-Phosphoglycolate phosphohydrolase, EC 3.1.3.18
   H2O + 2-Phosphoglycolate → Phosphate + Glycolate  (cytosol)
   Genes: 1599__SBML_DOTDSBML_DOT__peg_._633

5. hydroxypyruvate carboxy-lyase (glycolaldehyde-forming), EC 4.1.1.40
   H+ + Hydroxypyruvate ⇌ CO2 + Glycolaldehyde  (cytosol)
   Genes: 1599__SBML_DOTDSBML_DOT__peg_._1876

Genes: 1599__SBML_DOTDSBML_DOT__peg_._1417, 1599__SBML_DOTDSBML_DOT__peg_._1377, 1599__SBML_DOTDSBML_DOT__peg_._633, 1599__SBML_DOTDSBML_DOT__peg_._1876